Peptide metabolism in Prevotella bryantii B14
Subsystem of AGORA 1.03 Prevotella bryantii B14, a genome-scale metabolic model of Prevotella bryantii B14. It holds 18 reactions and 4 genes.

1. Hydrolysis of L-alanyl-L-aspartate
   L-alanyl-L-aspartate + H2O ⇌ L-alanine + L-aspartate(1-)  (cytosol)
   Genes: ((g.3220.peg.99 or g.3220.peg.1020)) or ((g.3220.peg.2251 or g.3220.peg.991))

2. Hydrolysis of L-alanyl-L-glutamine
   L-alanyl-L-glutamine + H2O ⇌ L-alanine + L-glutamine  (cytosol)
   Genes: ((g.3220.peg.1020 or g.3220.peg.99)) or ((g.3220.peg.2251 or g.3220.peg.991))

3. Hydrolysis of L-alanyl-L-glutamate
   L-alanyl-L-glutamate + H2O ⇌ L-alanine + L-glutamate(1-)  (cytosol)
   Genes: ((g.3220.peg.99 or g.3220.peg.1020)) or ((g.3220.peg.991 or g.3220.peg.2251))

4. Hydrolysis of L-alanylglycine
   L-alanylglycine + H2O ⇌ L-alanine + Glycine  (cytosol)
   Genes: ((g.3220.peg.99 or g.3220.peg.1020)) or ((g.3220.peg.991 or g.3220.peg.2251))

5. Hydrolysis of L-alanyl-L-histidine
   L-alanyl-L-histidine + H2O ⇌ L-alanine + L-histidine  (cytosol)
   Genes: ((g.3220.peg.1020 or g.3220.peg.99)) or ((g.3220.peg.2251 or g.3220.peg.991))

6. Hydrolysis of L-alanyl-L-leucine
   L-alanyl-L-leucine + H2O ⇌ L-alanine + L-leucine  (cytosol)
   Genes: ((g.3220.peg.1020 or g.3220.peg.99)) or ((g.3220.peg.2251 or g.3220.peg.991))

7. Hydrolysis of L-alanyl-L-threonine
   L-alanyl-L-threonine + H2O ⇌ L-alanine + L-threonine  (cytosol)
   Genes: ((g.3220.peg.99 or g.3220.peg.1020)) or ((g.3220.peg.2251 or g.3220.peg.991))

8. Hydrolysis of L-methionyl-L-alanine
   H2O + L-methionyl-L-alanine ⇌ L-alanine + L-methionine  (cytosol)
   Genes: ((g.3220.peg.1020 or g.3220.peg.99)) or ((g.3220.peg.2251 or g.3220.peg.991))

9. Hydrolysis of Glycyl-L-methionine
   Glycyl-L-methionine + H2O ⇌ Glycine + L-methionine  (cytosol)
   Genes: ((g.3220.peg.1020 or g.3220.peg.99)) or ((g.3220.peg.2251 or g.3220.peg.991))

10. Hydrolysis of Glycyl-L-asparagine
   Glycyl-L-asparagine + H2O ⇌ L-asparagine + Glycine  (cytosol)
   Genes: ((g.3220.peg.1020 or g.3220.peg.99)) or ((g.3220.peg.991 or g.3220.peg.2251))

11. Hydrolysis of Glycyl-L-aspartate
   Glycyl-L-aspartate + H2O ⇌ L-aspartate(1-) + Glycine  (cytosol)
   Genes: ((g.3220.peg.1020 or g.3220.peg.99)) or ((g.3220.peg.991 or g.3220.peg.2251))

12. Hydrolysis of Glycyl-L-glutamine
   Glycyl-L-glutamine + H2O ⇌ L-glutamine + Glycine  (cytosol)
   Genes: ((g.3220.peg.1020 or g.3220.peg.99)) or ((g.3220.peg.2251 or g.3220.peg.991))

13. Hydrolysis of Glycyl-L-glutamate
   Glycyl-L-glutamate + H2O ⇌ L-glutamate(1-) + Glycine  (cytosol)
   Genes: ((g.3220.peg.1020 or g.3220.peg.99)) or ((g.3220.peg.2251 or g.3220.peg.991))

14. Hydrolysis of Glycylleucine, EC 3.4.11.2
   Glycylleucine + H2O ⇌ Glycine + L-leucine  (cytosol)
   Genes: ((g.3220.peg.1020 or g.3220.peg.99)) or ((g.3220.peg.2251 or g.3220.peg.991))

15. Hydrolysis of Glycylphenylalanine, EC 3.4.11.2, 3.4.13
   Glycylphenylalanine + H2O ⇌ Glycine + L-phenylalanine  (cytosol)
   Genes: ((g.3220.peg.99 or g.3220.peg.1020)) or ((g.3220.peg.2251 or g.3220.peg.991))

16. Hydrolysis of Prolylglycine, EC 3.4.13.18
   Glycylproline + H2O ⇌ Glycine + L-proline  (cytosol)
   Genes: ((g.3220.peg.99 or g.3220.peg.1020)) or ((g.3220.peg.2251 or g.3220.peg.991))

17. Hydrolysis of Glycyl-L-tyrosine
   Glycyl-L-tyrosine + H2O ⇌ Glycine + L-tyrosine  (cytosol)
   Genes: ((g.3220.peg.99 or g.3220.peg.1020)) or ((g.3220.peg.991 or g.3220.peg.2251))

18. Gly-Cys aminopeptidase
   Gly-Cys + H2O → L-cysteine + Glycine  (cytosol)
   Genes: ((g.3220.peg.99 or g.3220.peg.1020)) or ((g.3220.peg.2251 or g.3220.peg.991))

Genes: g.3220.peg.99, g.3220.peg.1020, g.3220.peg.2251, g.3220.peg.991